1262848.0 (lanl/friendlyNets): Glycerophospholipid metabolism
Organism: Clostridium sp. CAG:964
3 reactions and 1 gene.
The model file names no subsystems; reactions are grouped by the subsystem or pathway that their identifiers have in BiGG, VMH, KEGG or MetaCyc, so a group may be only a fragment of its pathway.

- NADP + Glycerol-3-phosphate <-> NADPH + H+ + Glycerone-phosphate in the cytosol. sn-Glycerol-3-phosphate:NADP+ 2-oxidoreductase (EC 1.1.1.94), encoded by CDC82507.1.
- NAD + Glycerol-3-phosphate <-> NADH + H+ + Glycerone-phosphate in the cytosol. sn-Glycerol-3-phosphate:NAD+ 2-oxidoreductase (EC 1.1.1.8, 1.1.1.94), encoded by CDC82507.1.
- CMP + 2 H+ + Glycerol-3-phosphate -> H2O + CDPglycerol in the cytosol. CDPglycerol phosphoglycerohydrolase (EC 3.6.1.16), no gene assigned.